AGORA 1.03 Paenibacillus graminis C4D1M: Peptide metabolism
Organism: Paenibacillus graminis C4D1M
18 reactions and 6 genes.

1. Hydrolysis of L-alanyl-L-aspartate (ALAASP1c)
   L-alanyl-L-aspartate + Water ⇌ L-alanine + L-aspartate(1-)  (cytosol)
   Genes: (g.1267.peg.1933 or g.1267.peg.1856) or g.1267.peg.1202 or g.1267.peg.3947 or (g.1267.peg.2385 or g.1267.peg.2516) or (g.1267.peg.2385 or g.1267.peg.2516)

2. Hydrolysis of L-alanyl-L-glutamine (ALAGLN1c)
   L-alanyl-L-glutamine + Water ⇌ L-alanine + L-glutamine  (cytosol)
   Genes: (g.1267.peg.1933 or g.1267.peg.1856) or g.1267.peg.1202 or g.1267.peg.3947 or (g.1267.peg.2385 or g.1267.peg.2516) or (g.1267.peg.2385 or g.1267.peg.2516)

3. Hydrolysis of L-alanyl-L-glutamate (ALAGLU1c)
   L-alanyl-L-glutamate + Water ⇌ L-alanine + L-glutamate(1-)  (cytosol)
   Genes: (g.1267.peg.1856 or g.1267.peg.1933) or g.1267.peg.1202 or g.1267.peg.3947 or (g.1267.peg.2516 or g.1267.peg.2385) or (g.1267.peg.2516 or g.1267.peg.2385)

4. Hydrolysis of L-alanylglycine (ALAGLY1c)
   L-alanylglycine + Water ⇌ L-alanine + Glycine  (cytosol)
   Genes: (g.1267.peg.1856 or g.1267.peg.1933) or g.1267.peg.1202 or g.1267.peg.3947 or (g.1267.peg.2385 or g.1267.peg.2516) or (g.1267.peg.2385 or g.1267.peg.2516)

5. Hydrolysis of L-alanyl-L-histidine (ALAHIS1c)
   L-alanyl-L-histidine + Water ⇌ L-alanine + L-histidine  (cytosol)
   Genes: (g.1267.peg.1933 or g.1267.peg.1856) or g.1267.peg.1202 or g.1267.peg.3947 or (g.1267.peg.2385 or g.1267.peg.2516) or (g.1267.peg.2516 or g.1267.peg.2385)

6. Hydrolysis of L-alanyl-L-leucine (ALALEU1c)
   L-alanyl-L-leucine + Water ⇌ L-alanine + L-leucine  (cytosol)
   Genes: (g.1267.peg.1933 or g.1267.peg.1856) or g.1267.peg.1202 or g.1267.peg.3947 or (g.1267.peg.2385 or g.1267.peg.2516) or (g.1267.peg.2385 or g.1267.peg.2516)

7. Hydrolysis of L-alanyl-L-threonine (ALATHR1c)
   L-alanyl-L-threonine + Water ⇌ L-alanine + L-threonine  (cytosol)
   Genes: (g.1267.peg.1933 or g.1267.peg.1856) or g.1267.peg.1202 or g.1267.peg.3947 or (g.1267.peg.2516 or g.1267.peg.2385) or (g.1267.peg.2385 or g.1267.peg.2516)

8. Hydrolysis of L-methionyl-L-alanine (METALA1c)
   Water + L-methionyl-L-alanine ⇌ L-alanine + L-methionine  (cytosol)
   Genes: (g.1267.peg.1933 or g.1267.peg.1856) or g.1267.peg.1202 or g.1267.peg.3947 or (g.1267.peg.2516 or g.1267.peg.2385) or (g.1267.peg.2385 or g.1267.peg.2516)

9. Hydrolysis of Glycyl-L-methionine (GLYMET1c)
   Glycyl-L-methionine + Water ⇌ Glycine + L-methionine  (cytosol)
   Genes: (g.1267.peg.1933 or g.1267.peg.1856) or g.1267.peg.1202 or g.1267.peg.3947 or (g.1267.peg.2385 or g.1267.peg.2516) or (g.1267.peg.2516 or g.1267.peg.2385)

10. Hydrolysis of Glycyl-L-asparagine (GLYASN1c)
   Glycyl-L-asparagine + Water ⇌ L-asparagine + Glycine  (cytosol)
   Genes: (g.1267.peg.1933 or g.1267.peg.1856) or g.1267.peg.1202 or g.1267.peg.3947 or (g.1267.peg.2516 or g.1267.peg.2385) or (g.1267.peg.2516 or g.1267.peg.2385)

11. Hydrolysis of Glycyl-L-aspartate (GLYASP1c)
   Glycyl-L-aspartate + Water ⇌ L-aspartate(1-) + Glycine  (cytosol)
   Genes: (g.1267.peg.1933 or g.1267.peg.1856) or g.1267.peg.1202 or g.1267.peg.3947 or (g.1267.peg.2516 or g.1267.peg.2385) or (g.1267.peg.2516 or g.1267.peg.2385)

12. Hydrolysis of Glycyl-L-glutamine (GLYGLN1c)
   Glycyl-L-glutamine + Water ⇌ L-glutamine + Glycine  (cytosol)
   Genes: (g.1267.peg.1933 or g.1267.peg.1856) or g.1267.peg.1202 or g.1267.peg.3947 or (g.1267.peg.2516 or g.1267.peg.2385) or (g.1267.peg.2516 or g.1267.peg.2385)

13. Hydrolysis of Glycyl-L-glutamate (GLYGLU1c)
   Glycyl-L-glutamate + Water ⇌ L-glutamate(1-) + Glycine  (cytosol)
   Genes: (g.1267.peg.1856 or g.1267.peg.1933) or g.1267.peg.1202 or g.1267.peg.3947 or (g.1267.peg.2516 or g.1267.peg.2385) or (g.1267.peg.2516 or g.1267.peg.2385)

14. Hydrolysis of Glycylleucine (GLYLEUHYDROc), EC 3.4.11.2
   Glycylleucine + Water ⇌ Glycine + L-leucine  (cytosol)
   Genes: (g.1267.peg.1933 or g.1267.peg.1856) or g.1267.peg.1202 or g.1267.peg.3947 or (g.1267.peg.2516 or g.1267.peg.2385) or (g.1267.peg.2516 or g.1267.peg.2385)

15. Hydrolysis of Glycylphenylalanine (GLYPHEHYc), EC 3.4.11.2, 3.4.13
   Glycylphenylalanine + Water ⇌ Glycine + L-phenylalanine  (cytosol)
   Genes: (g.1267.peg.1856 or g.1267.peg.1933) or g.1267.peg.1202 or g.1267.peg.3947 or (g.1267.peg.2385 or g.1267.peg.2516) or (g.1267.peg.2385 or g.1267.peg.2516)

16. Hydrolysis of Prolylglycine (GLYPROPRO1c), EC 3.4.13.18
   Glycylproline + Water ⇌ Glycine + L-proline  (cytosol)
   Genes: (g.1267.peg.1933 or g.1267.peg.1856) or g.1267.peg.1202 or g.1267.peg.3947 or (g.1267.peg.2516 or g.1267.peg.2385) or (g.1267.peg.2516 or g.1267.peg.2385)

17. Hydrolysis of Glycyl-L-tyrosine (GLYTYR1c)
   Glycyl-L-tyrosine + Water ⇌ Glycine + L-tyrosine  (cytosol)
   Genes: (g.1267.peg.1856 or g.1267.peg.1933) or g.1267.peg.1202 or g.1267.peg.3947 or (g.1267.peg.2516 or g.1267.peg.2385) or (g.1267.peg.2385 or g.1267.peg.2516)

18. Gly-Cys aminopeptidase (AMPTASEGC)
   Gly-Cys + Water → L-cysteine + Glycine  (cytosol)
   Genes: (g.1267.peg.1933 or g.1267.peg.1856) or g.1267.peg.1202 or g.1267.peg.3947 or (g.1267.peg.2385 or g.1267.peg.2516) or (g.1267.peg.2385 or g.1267.peg.2516)

Genes: g.1267.peg.1933, g.1267.peg.1856, g.1267.peg.1202, g.1267.peg.3947, g.1267.peg.2385, g.1267.peg.2516